Organism: Escherichia coli O113:H21
Category: Metabolite Pathway / Metabolic
Propagated by homology from SMP0000854

Summary:
Beta-D-glucuronosides, D-glucuronate and D-fructuronate can be used as a source of carbon for E.coli. They are imported into E.coli's periplasmic space by membrane-associated protein (UidC/gusC), and are further imported into cytoplasm by hydrogen symporter. Beta-glucuronides undergoes hydrolysis by beta-D-glucuronidase to form D-glucuronate. D-glucuronate is isomerized by D-glucuronate isomerase to form D-fructuronate. D-fructuronate is further reduced to D-mannonate by D-mannonate oxidoreductase. D-mannonate dehydratase dehydrated to yield 2-dehydro-3-deoxy-D-gluconate. At this point, a common enzyme, 2-keto-3-deoxygluconokinase, phosphorylates 2-dehydro-3-deoxy-D-gluconate to yield 2-dehydro-3-deoxy-D-gluconate-6-phosphate. This product is then process by KHG/KDPG aldolase which in turn produces D-Glyceraldehyde 3-phosphate and Pyruvic Acid which then go into their respective sub pathways: glycolysis and pyruvate dehydrogenase. The pathway can also start from 3 other points: a hydrogen ion symporter (gluconate/fructuronate transporter GntP) of D-fructuronate, a hydrogen ion symporter (Hexuronate transporter) of aldehydo-D-galacturonate that spontaneously turns into D-tagaturonate. This compound can also be obtained by the reaction of aldehydo-L-galactonate with a NAD dependent l-galactonate oxidoreductase resulting in the release of NADH, hydrogen ion. Tagaturonate then undergoes an NADH-dependent reduction to D-altronate through an altronate oxidoreductase. D-altronate undergoes dehydration to yield 2-dehydro-3-deoxy-D-gluconate, the third and last point where the reaction can start from a hydrogen symporter of a 2-dehydro-3-deoy-D-gluconate.

Pathway: Hexuronide and Hexuronate Degradation (SMP0430719)